Pathway: Alanine, aspartate and glutamate metabolism - Paraburkholderia sp. DD10
KEGG pathway padd00250
Organism: Paraburkholderia sp. DD10 (Prokaryotes > Bacteria > Betaproteobacteria > Paraburkholderia)
The steps and any description are KEGG's general ones. This genome's genes are matched to them by orthology.
Only part of this genome's gene assignments is listed here.
Class: Metabolism > Amino acid metabolism

## Reactions
- L-Glutamine => Ammonia + L-Glutamate. L-Glutamine + H2O <=> L-Glutamate + Ammonia (R00256, EC 3.5.1.2, 6.3.5.5). Catalysed by glutaminase: ACOCG7_10865; carbamoyl-phosphate synthase large subunit: carB (ACOCG7_25515); carbamoyl-phosphate synthase small subunit: carA (ACOCG7_25520).
- L-Glutamine => Carbamoyl phosphate. 2 ATP + L-Glutamine + HCO3- + H2O <=> 2 ADP + Orthophosphate + L-Glutamate + Carbamoyl phosphate (R00575, EC 6.3.5.5). Catalysed by carbamoyl-phosphate synthase large subunit: carB; carbamoyl-phosphate synthase small subunit: carA.
- L-Glutamine => 5-Phosphoribosylamine. 5-Phosphoribosylamine + Diphosphate + L-Glutamate <=> L-Glutamine + 5-Phospho-alpha-D-ribose 1-diphosphate + H2O (R01072, EC 2.4.2.14). Catalysed by amidophosphoribosyltransferase: purF (ACOCG7_14770).
- (S)-1-Pyrroline-5-carboxylate <=> L-Glutamate. (S)-1-Pyrroline-5-carboxylate + NAD+ + 2 H2O <=> L-Glutamate + NADH + H+ (R00707, EC 1.2.1.88). Catalysed by RHH-type transcriptional regulator, proline utilization regulon repressor / proline dehydrogenase / delta 1-pyrroline-5-carboxylate dehydrogenase: putA (ACOCG7_30280).
- (S)-1-Pyrroline-5-carboxylate <=> L-Glutamate. (S)-1-Pyrroline-5-carboxylate + NADP+ + 2 H2O <=> L-Glutamate + NADPH + H+ (R00708, EC 1.2.1.88). Catalysed by RHH-type transcriptional regulator, proline utilization regulon repressor / proline dehydrogenase / delta 1-pyrroline-5-carboxylate dehydrogenase: putA.
- N6-(1,2-Dicarboxyethyl)-AMP => Fumarate. N6-(1,2-Dicarboxyethyl)-AMP <=> Fumarate + AMP (R01083, EC 4.3.2.2). Catalysed by adenylosuccinate lyase: purB (ACOCG7_27960).
- N-(L-Arginino)succinate => Fumarate. N-(L-Arginino)succinate <=> Fumarate + L-Arginine (R01086, EC 4.3.2.1). Catalysed by argininosuccinate lyase: argH (ACOCG7_16375).
